Pathway: Fatty acid metabolism - Thermosipho melanesiensis
KEGG pathway tme01212
Organism: Thermosipho melanesiensis (Prokaryotes > Bacteria > Thermotogota > Thermosipho)
Derived from the reference map by orthology, which does not show that the pathway is active here.
Class: Pathway map

Fatty acid biosynthesis, elongation (module M00083, complete in this genome):
1. Acetyl-[acyl-carrier protein] + Malonyl-[acyl-carrier protein] => Acetoacetyl-[acp]. Acetyl-[acyl-carrier protein] + Malonyl-[acyl-carrier protein] <=> Acetoacetyl-[acp] + CO2 + Acyl-carrier protein (R04355, EC 2.3.1.179). Catalysed by 3-oxoacyl-[acyl-carrier-protein] synthase II: Tmel_1585.
2. Acetoacetyl-[acp] => (3R)-3-Hydroxybutanoyl-[acyl-carrier protein]. (3R)-3-Hydroxybutanoyl-[acyl-carrier protein] + NADP+ <=> Acetoacetyl-[acp] + NADPH + H+ (R04533, EC 1.1.1.100). Catalysed by 3-oxoacyl-[acyl-carrier protein] reductase: Tmel_1835.
3. (3R)-3-Hydroxybutanoyl-[acyl-carrier protein] => But-2-enoyl-[acyl-carrier protein]. (3R)-3-Hydroxybutanoyl-[acyl-carrier protein] <=> But-2-enoyl-[acyl-carrier protein] + H2O (R04428, EC 4.2.1.59). Catalysed by 3-hydroxyacyl-[acyl-carrier-protein] dehydratase: Tmel_1586.
4. But-2-enoyl-[acyl-carrier protein] => Butyryl-[acp]. Butyryl-[acp] + NAD+ <=> But-2-enoyl-[acyl-carrier protein] + NADH + H+ (R04429, EC 1.3.1.9). Catalysed by enoyl-[acyl-carrier protein] reductase II: Tmel_1587.
5. Butyryl-[acp] + Malonyl-[acyl-carrier protein] => 3-Oxohexanoyl-[acp]. Butyryl-[acp] + Malonyl-[acyl-carrier protein] <=> 3-Oxohexanoyl-[acp] + CO2 + Acyl-carrier protein (R04952, EC 2.3.1.179). Catalysed by 3-oxoacyl-[acyl-carrier-protein] synthase II: Tmel_1585.
6. 3-Oxohexanoyl-[acp] => (3R)-3-Hydroxyhexanoyl-[acyl-carrier protein]. (3R)-3-Hydroxyhexanoyl-[acyl-carrier protein] + NADP+ <=> 3-Oxohexanoyl-[acp] + NADPH + H+ (R04953, EC 1.1.1.100). Catalysed by 3-oxoacyl-[acyl-carrier protein] reductase: Tmel_1835.
7. (3R)-3-Hydroxyhexanoyl-[acyl-carrier protein] => trans-Hex-2-enoyl-[acp]. (3R)-3-Hydroxyhexanoyl-[acyl-carrier protein] <=> trans-Hex-2-enoyl-[acp] + H2O (R04954, EC 4.2.1.59). Catalysed by 3-hydroxyacyl-[acyl-carrier-protein] dehydratase: Tmel_1586.
8. trans-Hex-2-enoyl-[acp] => Hexanoyl-[acp]. Hexanoyl-[acp] + NAD+ <=> trans-Hex-2-enoyl-[acp] + NADH + H+ (R04955, EC 1.3.1.9). Catalysed by enoyl-[acyl-carrier protein] reductase II: Tmel_1587.
9. Hexanoyl-[acp] + Malonyl-[acyl-carrier protein] => 3-Oxooctanoyl-[acp]. Hexanoyl-[acp] + Malonyl-[acyl-carrier protein] <=> 3-Oxooctanoyl-[acp] + CO2 + Acyl-carrier protein (R04957, EC 2.3.1.179). Catalysed by 3-oxoacyl-[acyl-carrier-protein] synthase II: Tmel_1585.
10. 3-Oxooctanoyl-[acp] => (3R)-3-Hydroxyoctanoyl-[acyl-carrier protein]. (3R)-3-Hydroxyoctanoyl-[acyl-carrier protein] + NADP+ <=> 3-Oxooctanoyl-[acp] + NADPH + H+ (R04536, EC 1.1.1.100). Catalysed by 3-oxoacyl-[acyl-carrier protein] reductase: Tmel_1835.
11. (3R)-3-Hydroxyoctanoyl-[acyl-carrier protein] => trans-Oct-2-enoyl-[acp]. (3R)-3-Hydroxyoctanoyl-[acyl-carrier protein] <=> trans-Oct-2-enoyl-[acp] + H2O (R04537, EC 4.2.1.59). Catalysed by 3-hydroxyacyl-[acyl-carrier-protein] dehydratase: Tmel_1586.
12. trans-Oct-2-enoyl-[acp] => Octanoyl-[acp]. Octanoyl-[acp] + NAD+ <=> trans-Oct-2-enoyl-[acp] + NADH + H+ (R04958, EC 1.3.1.9). Catalysed by enoyl-[acyl-carrier protein] reductase II: Tmel_1587.
13. Octanoyl-[acp] + Malonyl-[acyl-carrier protein] => 3-Oxodecanoyl-[acp]. Octanoyl-[acp] + Malonyl-[acyl-carrier protein] <=> 3-Oxodecanoyl-[acp] + CO2 + Acyl-carrier protein (R04960, EC 2.3.1.179). Catalysed by 3-oxoacyl-[acyl-carrier-protein] synthase II: Tmel_1585.
14. 3-Oxodecanoyl-[acp] => (3R)-3-Hydroxydecanoyl-[acyl-carrier protein]. (3R)-3-Hydroxydecanoyl-[acyl-carrier protein] + NADP+ <=> 3-Oxodecanoyl-[acp] + NADPH (R04534, EC 1.1.1.100). Catalysed by 3-oxoacyl-[acyl-carrier protein] reductase: Tmel_1835.
15. (3R)-3-Hydroxydecanoyl-[acyl-carrier protein] => trans-Dec-2-enoyl-[acp]. (3R)-3-Hydroxydecanoyl-[acyl-carrier protein] <=> trans-Dec-2-enoyl-[acp] + H2O (R04535, EC 4.2.1.59). Catalysed by 3-hydroxyacyl-[acyl-carrier-protein] dehydratase: Tmel_1586.
16. trans-Dec-2-enoyl-[acp] => Decanoyl-[acp]. Decanoyl-[acp] + NAD+ <=> trans-Dec-2-enoyl-[acp] + NADH + H+ (R04961, EC 1.3.1.9). Catalysed by enoyl-[acyl-carrier protein] reductase II: Tmel_1587.
17. Decanoyl-[acp] + Malonyl-[acyl-carrier protein] => 3-Oxododecanoyl-[acp]. Decanoyl-[acp] + Malonyl-[acyl-carrier protein] <=> 3-Oxododecanoyl-[acp] + CO2 + Acyl-carrier protein (R04963, EC 2.3.1.179). Catalysed by 3-oxoacyl-[acyl-carrier-protein] synthase II: Tmel_1585.
18. 3-Oxododecanoyl-[acp] => (3R)-3-Hydroxydodecanoyl-[acyl-carrier protein]. (3R)-3-Hydroxydodecanoyl-[acyl-carrier protein] + NADP+ <=> 3-Oxododecanoyl-[acp] + NADPH + H+ (R04964, EC 1.1.1.100). Catalysed by 3-oxoacyl-[acyl-carrier protein] reductase: Tmel_1835.
19. (3R)-3-Hydroxydodecanoyl-[acyl-carrier protein] => trans-Dodec-2-enoyl-[acp]. (3R)-3-Hydroxydodecanoyl-[acyl-carrier protein] <=> trans-Dodec-2-enoyl-[acp] + H2O (R04965, EC 4.2.1.59). Catalysed by 3-hydroxyacyl-[acyl-carrier-protein] dehydratase: Tmel_1586.
20. trans-Dodec-2-enoyl-[acp] => Dodecanoyl-[acyl-carrier protein]. Dodecanoyl-[acyl-carrier protein] + NAD+ <=> trans-Dodec-2-enoyl-[acp] + NADH + H+ (R04724, EC 1.3.1.9). Catalysed by enoyl-[acyl-carrier protein] reductase II: Tmel_1587.
21. Dodecanoyl-[acyl-carrier protein] + Malonyl-[acyl-carrier protein] => 3-Oxotetradecanoyl-[acp]. Dodecanoyl-[acyl-carrier protein] + Malonyl-[acyl-carrier protein] <=> 3-Oxotetradecanoyl-[acp] + CO2 + Acyl-carrier protein (R04726, EC 2.3.1.179). Catalysed by 3-oxoacyl-[acyl-carrier-protein] synthase II: Tmel_1585.
22. 3-Oxotetradecanoyl-[acp] => (3R)-3-Hydroxytetradecanoyl-[acyl-carrier protein]. (3R)-3-Hydroxytetradecanoyl-[acyl-carrier protein] + NADP+ <=> 3-Oxotetradecanoyl-[acp] + NADPH + H+ (R04566, EC 1.1.1.100). Catalysed by 3-oxoacyl-[acyl-carrier protein] reductase: Tmel_1835.
23. (3R)-3-Hydroxytetradecanoyl-[acyl-carrier protein] => trans-Tetradec-2-enoyl-[acp]. (3R)-3-Hydroxytetradecanoyl-[acyl-carrier protein] <=> trans-Tetradec-2-enoyl-[acp] + H2O (R04568, EC 4.2.1.59). Catalysed by 3-hydroxyacyl-[acyl-carrier-protein] dehydratase: Tmel_1586.
24. trans-Tetradec-2-enoyl-[acp] => Tetradecanoyl-[acp]. Tetradecanoyl-[acp] + NAD+ <=> trans-Tetradec-2-enoyl-[acp] + NADH + H+ (R04966, EC 1.3.1.9). Catalysed by enoyl-[acyl-carrier protein] reductase II: Tmel_1587.
25. Tetradecanoyl-[acp] + Malonyl-[acyl-carrier protein] => 3-Oxohexadecanoyl-[acp]. Tetradecanoyl-[acp] + Malonyl-[acyl-carrier protein] <=> 3-Oxohexadecanoyl-[acp] + CO2 + Acyl-carrier protein (R04968, EC 2.3.1.179). Catalysed by 3-oxoacyl-[acyl-carrier-protein] synthase II: Tmel_1585.
26. 3-Oxohexadecanoyl-[acp] => (3R)-3-Hydroxypalmitoyl-[acyl-carrier protein]. (3R)-3-Hydroxypalmitoyl-[acyl-carrier protein] + NADP+ <=> 3-Oxohexadecanoyl-[acp] + NADPH + H+ (R04543, EC 1.1.1.100). Catalysed by 3-oxoacyl-[acyl-carrier protein] reductase: Tmel_1835.
27. (3R)-3-Hydroxypalmitoyl-[acyl-carrier protein] => trans-Hexadec-2-enoyl-[acp]. (3R)-3-Hydroxypalmitoyl-[acyl-carrier protein] <=> trans-Hexadec-2-enoyl-[acp] + H2O (R04544, EC 4.2.1.59). Catalysed by 3-hydroxyacyl-[acyl-carrier-protein] dehydratase: Tmel_1586.
28. trans-Hexadec-2-enoyl-[acp] => Hexadecanoyl-[acp]. Hexadecanoyl-[acp] + NAD+ <=> trans-Hexadec-2-enoyl-[acp] + NADH + H+ (R04969, EC 1.3.1.9). Catalysed by enoyl-[acyl-carrier protein] reductase II: Tmel_1587.

Further reactions:
* Hexanoyl-CoA => trans-Hex-2-enoyl-CoA. Hexanoyl-CoA + FAD <=> trans-Hex-2-enoyl-CoA + FADH2 (R04751, EC 1.3.8.1). Catalysed by butyryl-CoA dehydrogenase: Tmel_0656.
* 3-Oxohexanoyl-CoA <=> Butanoyl-CoA + Acetyl-CoA. Acetyl-CoA + Butanoyl-CoA <=> CoA + 3-Oxohexanoyl-CoA (R01177, EC 2.3.1.9). Catalysed by acetyl-CoA C-acetyltransferase: Tmel_1134.
* Butanoyl-CoA <=> Crotonoyl-CoA. Butanoyl-CoA + FAD <=> FADH2 + Crotonoyl-CoA (R01175, EC 1.3.8.1). Catalysed by butyryl-CoA dehydrogenase: Tmel_0656.
* Acetoacetyl-CoA <=> Acetyl-CoA. 2 Acetyl-CoA <=> CoA + Acetoacetyl-CoA (R00238, EC 2.3.1.9). Catalysed by acetyl-CoA C-acetyltransferase: Tmel_1134.
* Malonyl-CoA => Malonyl-[acyl-carrier protein]. Malonyl-CoA + Acyl-carrier protein <=> CoA + Malonyl-[acyl-carrier protein] (R01626, EC 2.3.1.39). Catalysed by [acyl-carrier-protein] S-malonyltransferase: Tmel_1589.
* Hexadecanoyl-[acp] => 3-Oxostearoyl-[acp]. Hexadecanoyl-[acp] + Malonyl-[acyl-carrier protein] <=> 3-Oxostearoyl-[acp] + Acyl-carrier protein + CO2 (R07762, EC 2.3.1.179). Catalysed by 3-oxoacyl-[acyl-carrier-protein] synthase II: Tmel_1585.
* 3-Oxostearoyl-[acp] => (3R)-3-Hydroxyoctadecanoyl-[acyl-carrier protein]. 3-Oxostearoyl-[acp] + NADPH + H+ <=> (3R)-3-Hydroxyoctadecanoyl-[acyl-carrier protein] + NADP+ (R07763, EC 1.1.1.100). Catalysed by 3-oxoacyl-[acyl-carrier protein] reductase: Tmel_1835.
* (3R)-3-Hydroxyoctadecanoyl-[acyl-carrier protein] => (2E)-Octadecenoyl-[acp]. (3R)-3-Hydroxyoctadecanoyl-[acyl-carrier protein] <=> (2E)-Octadecenoyl-[acp] + H2O (R07764, EC 2.3.1.-, 4.2.1.-). Catalysed by 3-hydroxyacyl-[acyl-carrier-protein] dehydratase: Tmel_1586.
* (2E)-Octadecenoyl-[acp] => Octadecanoyl-[acyl-carrier protein]. (2E)-Octadecenoyl-[acp] + NADH + H+ <=> Octadecanoyl-[acyl-carrier protein] + NAD+ (R07765, EC 1.3.1.9). Catalysed by enoyl-[acyl-carrier protein] reductase II: Tmel_1587.

Modules complete in this genome:
* Fatty acid biosynthesis, elongation (M00083)
